Path2Models BMID000000140724: Starch and sucrose metabolism
Organism: Bacillus amyloliquefaciens subsp. plantarum CAU B946
24 reactions and 24 genes.
The model assigns no subsystems; reactions are grouped by the KEGG pathway of their KEGG reaction, so a group may be only a fragment of its pathway. Arrows are two-way because the pipeline did not curate directions.

1. alpha-D-Glucose 6-phosphate ketol-isomerase, EC 5.3.1.9
   beta-D-fructofuranose 6-phosphate(2-) ⇌ alpha-D-glucose 6-phosphate(2-)  (intracellular)
   Genes: BACAU_2870

2. alpha-D-Glucose 1-phosphate 1,6-phosphomutase, EC 5.4.2.10, 5.4.2.2, 5.4.2.5, 5.4.2.6, 5.4.2.8
   alpha-D-glucose 6-phosphate(2-) ⇌ alpha-D-glucose 1-phosphate(2-)  (intracellular)
   Genes: BACAU_0917

3. UTP:alpha-D-glucose-1-phosphate uridylyltransferase, EC 2.7.7.9
   H(+) + diphosphate(3-) + UDP-D-glucose(2-) ⇌ H(+) + UTP (3-) + alpha-D-glucose 1-phosphate(2-)  (intracellular)
   Genes: BACAU_1788 or BACAU_3312

4. CTP:alpha-D-glucose-1-phosphate cytidylyltransferase, EC 2.7.7.33
   H(+) + diphosphate(3-) + CDP-D-glucose(2-) ⇌ H(+) + CTP(3-) + alpha-D-glucose 1-phosphate(2-)  (intracellular)
   Genes: BACAU_0720

5. ATP:alpha-D-glucose 6-phosphotransferase, EC 2.7.1.1, 2.7.1.2
   H(+) + alpha-D-glucose 6-phosphate(2-) + ADP ⇌ ATP + alpha-D-glucose  (intracellular)
   Genes: BACAU_2330

6. sucrose alpha-glucohydrolase, EC 3.2.1.20, 3.2.1.21, 3.2.1.22, 3.2.1.26, 3.2.1.48
   sucrose + H2O ⇌ beta-D-fructofuranose + alpha-D-glucose  (intracellular)
   Genes: BACAU_2862 or BACAU_3210 or BACAU_3552

7. maltose glucohydrolase, EC 3.2.1.20
   maltose + H2O ⇌ 2 alpha-D-glucose  (intracellular)
   Genes: BACAU_2862

8. 1,4-alpha-D-Glucan glucohydrolase, EC 3.2.1.10, 3.2.1.3
   starch + H2O ⇌ starch + alpha-D-glucose  (intracellular)
   Genes: BACAU_0251

9. 1,4-alpha-D-Glucan glucanohydrolase, EC 3.2.1.1
   starch ⇌ starch + H2O  (intracellular)
   Genes: BACAU_0271

10. Isomaltose 6-alpha-D-glucanohydrolase, EC 3.2.1.10, 3.2.1.21
   H2O + isomaltose ⇌ D-glucopyranose + alpha-D-glucose  (intracellular)
   Genes: BACAU_0251

11. alpha-D-Glucose 6-phosphate phosphohydrolase, EC 3.1.3.9
   H2O + alpha-D-glucose 6-phosphate(2-) ⇌ phosphate + alpha-D-glucose  (intracellular)
   Genes: BACAU_2330

12. alpha,alpha-Trehalose-6-phosphate phosphoglucohydrolase, EC 3.2.1.122, 3.2.1.93
   H2O + alpha,alpha-trehalose 6-phosphate(2-) ⇌ D-glucopyranose + beta-D-glucose 6-phosphate(2-)  (intracellular)
   Genes: BACAU_0812 or BACAU_0770

13. Maltose-6'-phosphate 6-phosphoglucohydrolase, EC 3.2.1.122
   H2O + maltose 6'-phosphate(2-) ⇌ D-glucopyranose + beta-D-glucose 6-phosphate(2-)  (intracellular)
   Genes: BACAU_0812

14. Sucrose:2,1-beta-D-fructan 1-beta-D-fructosyltransferase, EC 2.4.1.10
   sucrose + Levan ⇌ D-glucopyranose + Levan  (intracellular)
   Genes: BACAU_3773

15. 2,6-beta-D-Fructan fructanohydrolase, EC 3.2.1.65
   H2O + Levan ⇌ Levan  (intracellular)
   Genes: BACAU_3774

16. 1,4-alpha-D-Glucan:1,4-alpha-D-glucan 4-alpha-D-glycosyltransferase, EC 2.4.1.25
   maltose ⇌ D-glucopyranose + linear maltodextrin  (intracellular)
   Genes: BACAU_2862

17. ATP:D-fructose 6-phosphotransferase, EC 2.7.1.1, 2.7.1.4
   H(+) + ADP + beta-D-fructofuranose 6-phosphate(2-) ⇌ beta-D-fructofuranose + ATP  (intracellular)
   Genes: BACAU_0627 or BACAU_3613

18. Sucrose 6-phosphate fructohydrolase, EC 3.2.1.26, 3.2.1.-
   H2O + Sucrose 6-phosphate ⇌ beta-D-fructofuranose + alpha-D-glucose 6-phosphate(2-)  (intracellular)
   Genes: BACAU_3210 or BACAU_3552

19. UDP-glucose:NAD+ 6-oxidoreductase, EC 1.1.1.22
   H2O + UDP-D-glucose(2-) + 2 NAD(+) ⇌ 3 H(+) + 2 NADH(2-) + UDP-alpha-D-glucuronate(3-)  (intracellular)
   Genes: BACAU_3303 or BACAU_3376

20. protein-Npi-phospho-L-histidine:sugar phosphotransferase, EC 2.7.1.69
   2 H(+) + Sucrose 6-phosphate + Protein histidine ⇌ sucrose + Protein N(pi)-phospho-L-histidine  (intracellular)
   Genes: BACAU_3553

21. R02780, EC 2.7.1.69
   2 H(+) + alpha,alpha-trehalose 6-phosphate(2-) + Protein histidine ⇌ alpha,alpha-trehalose + Protein N(pi)-phospho-L-histidine  (intracellular)
   Genes: BACAU_0769 or BACAU_2046

22. Protein-N(pai)-phosphohistidine:sugar N(pai)-phosphotransferase, EC 2.7.1.69
   2 H(+) + maltose 6'-phosphate(2-) + Protein histidine ⇌ maltose + Protein N(pi)-phospho-L-histidine  (intracellular)
   Genes: BACAU_2046

23. D-xylose xylohydrolase, EC 3.2.1.37
   H2O + 1,4-beta-D-Xylan ⇌ D-xylose + 1,4-beta-D-Xylan  (intracellular)
   Genes: BACAU_1703

24. 1,4-(1,3;1,4)-beta-D-Glucan 4-glucanohydrolase, EC 3.2.1.4, 3.2.1.91
   H2O + Cellulose ⇌ cellobiose + Cellulose  (intracellular)
   Genes: BACAU_1766